Path2Models BMID000000142093: Fatty acid biosynthesis
Organism: Escherichia coli O104:H4 (strain 2011C-3493)
43 reactions and 14 genes.
The model assigns no subsystems; reactions are grouped by the KEGG pathway of their KEGG reaction, so a group may be only a fragment of its pathway. Arrows are two-way because the pipeline did not curate directions.

reaction | equation | compartment | EC | gene rule | PMID
R07765 | H(+) + NADH(2-) + (2E)-Octadecenoyl-[acp] <=> Octadecanoyl-[acyl-carrier protein] + NAD(+) | intracellular | 1.3.1.93 | O3K_13890 | -
Hexadecanoyl-[acyl-carrier protein]:malonyl-CoA C-acyltransferase(decarboxylating, oxoacyl- and enoyl-reducing) | H(+) + NADH(2-) + trans-Hexadec-2-enoyl-[acp] <=> NAD(+) + palmitoyl-[acyl-carrier protein] | intracellular | 1.3.1.9, 2.3.1.86 | O3K_13890 | -
R07762 | CO(2) + 3-Oxostearoyl-[acp] + holo-[acyl-carrier protein] <=> carboxyacetyl-[acyl-carrier protein] + palmitoyl-[acyl-carrier protein] | intracellular | 2.3.1.179, 2.3.1.199, 2.3.1.41 | O3K_15085 or O3K_07880 | -
Hexadecanoyl-[acyl-carrier protein:malonyl-CoA C-acyltransferase(decarboxylating, oxoacyl- and enoyl-reducing and thioester-hydrolysing) | H(+) + trans-Hexadec-2-enoyl-[acp] + NADPH <=> NADP(+) + palmitoyl-[acyl-carrier protein] | intracellular | 1.3.1.10, 2.3.1.85 | O3K_13890 | -
R07763 | H(+) + 3-Oxostearoyl-[acp] + NADPH <=> 3-Hydroxyoctadecanoyl-[acp] + NADP(+) | intracellular | 1.1.1.100 | O3K_15095 | -
R07764 | H2O + (2E)-Octadecenoyl-[acp] <=> 3-Hydroxyoctadecanoyl-[acp] | intracellular | 4.2.1.134 | O3K_20670 | -
(3R)-3-Hydroxypalmitoyl-[acyl-carrier-protein]:NADP+ oxidoreductase | H(+) + 3-oxopalmitoyl-[acyl-carrier protein] + NADPH <=> (3R)-3-Hydroxypalmitoyl-[acyl-carrier protein] + NADP(+) | intracellular | 1.1.1.100, 2.3.1.85, 2.3.1.86 | O3K_15095 | -
(3R)-3-Hydroxypalmitoyl-[acyl-carrier-protein] hydro-lyase | H2O + trans-Hexadec-2-enoyl-[acp] <=> (3R)-3-Hydroxypalmitoyl-[acyl-carrier protein] | intracellular | 2.3.1.85, 2.3.1.86, 4.2.1.59, 4.2.1.61 | O3K_16570 or O3K_20670 | -
(3R)-3-Hydroxytetradecanoyl-[acyl-carrier-protein]:NADP+ oxidoreductase | H(+) + 3-Oxotetradecanoyl-[acp] + NADPH <=> (3R)-3-Hydroxytetradecanoyl-[acyl-carrier protein] + NADP(+) | intracellular | 1.1.1.100, 2.3.1.85, 2.3.1.86 | O3K_15095 | -
(3R)-3-Hydroxypalmitoyl-[acyl-carrier-protein] hydro-lyase | H2O + trans-Tetradec-2-enoyl-[acp] <=> (3R)-3-Hydroxytetradecanoyl-[acyl-carrier protein] | intracellular | 2.3.1.85, 2.3.1.86, 4.2.1.59, 4.2.1.61 | O3K_16570 or O3K_20670 | -
(3R)-3-Hydroxydodecanoyl-[acyl-carrier-protein]:NADP+ oxidoreductase | H(+) + 3-Oxododecanoyl-[acp] + NADPH <=> (R)-3-Hydroxydodecanoyl-[acp] + NADP(+) | intracellular | 1.1.1.100, 2.3.1.85, 2.3.1.86 | O3K_15095 | -
(3R)-3-Hydroxybutanoyl-[acyl-carrier-protein] hydro-lyase | H2O + trans-Dodec-2-enoyl-[acp] <=> (R)-3-Hydroxydodecanoyl-[acp] | intracellular | 2.3.1.85, 2.3.1.86, 4.2.1.58, 4.2.1.59, 4.2.1.60, 4.2.1.61 | O3K_16570 or O3K_20670 | -
(3R)-3-Hydroxydecanoyl-[acyl-carrier-protein]:NADP+ oxidoreductase | H(+) + 3-Oxodecanoyl-[acp] + NADPH <=> (3R)-3-Hydroxydecanoyl-[acyl-carrier protein] + NADP(+) | intracellular | 1.1.1.100, 2.3.1.85, 2.3.1.86 | O3K_15095 | -
(3R)-3-Hydroxybutanoyl-[acyl-carrier-protein] hydro-lyase | H2O + trans-Dec-2-enoyl-[acp] <=> (3R)-3-Hydroxydecanoyl-[acyl-carrier protein] | intracellular | 2.3.1.85, 2.3.1.86, 4.2.1.58, 4.2.1.59, 4.2.1.60, 4.2.1.61 | O3K_16570 or O3K_20670 | -
(3R)-3-Hydroxyoctanoyl-[acyl-carrier-protein]:NADP+ oxidoreductase | H(+) + 3-Oxooctanoyl-[acp] + NADPH <=> (3R)-3-Hydroxyoctanoyl-[acyl-carrier protein] + NADP(+) | intracellular | 1.1.1.100, 2.3.1.85, 2.3.1.86 | O3K_15095 | -
(3R)-3-Hydroxybutanoyl-[acyl-carrier-protein] hydro-lyase | H2O + trans-Oct-2-enoyl-[acp] <=> (3R)-3-Hydroxyoctanoyl-[acyl-carrier protein] | intracellular | 2.3.1.85, 2.3.1.86, 4.2.1.58, 4.2.1.59, 4.2.1.61 | O3K_16570 or O3K_20670 | -
(3R)-3-Hydroxyhexanoyl-[acyl-carrier-protein]:NADP+ oxidoreductase | H(+) + 3-Oxohexanoyl-[acp] + NADPH <=> (R)-3-Hydroxyhexanoyl-[acp] + NADP(+) | intracellular | 1.1.1.100, 2.3.1.85, 2.3.1.86 | O3K_15095 | -
(3R)-3-Hydroxybutanoyl-[acyl-carrier-protein] hydro-lyase | H2O + trans-Hex-2-enoyl-[acp] <=> (R)-3-Hydroxyhexanoyl-[acp] | intracellular | 2.3.1.85, 2.3.1.86, 4.2.1.58, 4.2.1.59 | O3K_16570 or O3K_20670 | -
(3R)-3-Hydroxybutanoyl-[acyl-carrier protein]:NADP+ oxidoreductase | H(+) + acetoacetyl-[acyl-carrier protein] + NADPH <=> NADP(+) + (3R)-3-Hydroxybutanoyl-[acyl-carrier protein] | intracellular | 1.1.1.100, 2.3.1.85, 2.3.1.86 | O3K_15095 | -
(3R)-3-Hydroxybutanoyl-[acyl-carrier-protein] hydro-lyase | H2O + But-2-enoyl-[acyl-carrier protein] <=> (3R)-3-Hydroxybutanoyl-[acyl-carrier protein] | intracellular | 4.2.1.58, 4.2.1.59 | O3K_16570 or O3K_20670 | -
Tetradecanoyl-[acyl-carrier protein]:malonyl-CoA C-acyltransferase(decarboxylating, oxoacyl- and enoyl-reducing and thioester-hydrolysing) | H(+) + trans-Tetradec-2-enoyl-[acp] + NADPH <=> NADP(+) + myristoyl-[acyl-carrier protein] | intracellular | 1.3.1.10, 2.3.1.85 | O3K_13890 | -
Tetradecanoyl-[acyl-carrier protein]:malonyl-[acyl-carrier-protein] C-acyltransferase (decarboxylating) | CO(2) + 3-oxopalmitoyl-[acyl-carrier protein] + holo-[acyl-carrier protein] <=> carboxyacetyl-[acyl-carrier protein] + myristoyl-[acyl-carrier protein] | intracellular | 2.3.1.179, 2.3.1.180, 2.3.1.41, 2.3.1.85, 2.3.1.86 | O3K_15085 or O3K_07880 | -
Acyl-[acyl-carrier-protein]:malonyl-[acyl-carrier-protein] C-acyltransferase (decarboxylating) | acetyl-[acyl-carrier protein] + carboxyacetyl-[acyl-carrier protein] <=> acetoacetyl-[acyl-carrier protein] + CO(2) + holo-[acyl-carrier protein] | intracellular | 2.3.1.179, 2.3.1.180, 2.3.1.41, 2.3.1.85, 2.3.1.86 | O3K_15105 or O3K_07880 or O3K_15085 | -
acetyl-CoA:[acyl-carrier-protein] S-acetyltransferase | CoA + acetyl-[acyl-carrier protein] <=> acetyl-CoA(4-) + holo-[acyl-carrier protein] | intracellular | 2.3.1.179, 2.3.1.180, 2.3.1.38, 2.3.1.41, 2.3.1.85, 2.3.1.86 | O3K_15105 | -
dodecanoyl-[acyl-carrier-protein]:malonyl-[acyl-carrier-protein] C-acyltransferase (decarboxylating) | CO(2) + 3-Oxotetradecanoyl-[acp] + holo-[acyl-carrier protein] <=> carboxyacetyl-[acyl-carrier protein] + a dodecanoyl-[acp] | intracellular | 2.3.1.179, 2.3.1.180, 2.3.1.41, 2.3.1.85, 2.3.1.86 | O3K_15085 or O3K_07880 | -
Dodecanoyl-[acyl-carrier protein]:malonyl-CoA C-acyltransferase(decarboxylating, oxoacyl- and enoyl-reducing) | H(+) + NADH(2-) + trans-Dodec-2-enoyl-[acp] <=> a dodecanoyl-[acp] + NAD(+) | intracellular | 1.3.1.9, 2.3.1.86 | O3K_13890 | -
Dodecanoyl-[acyl-carrier protein]: malonyl-CoA C-acyltransferase(decarboxylating, oxoacyl- and enoyl-reducing and thioester-hydrolysing) | H(+) + trans-Dodec-2-enoyl-[acp] + NADPH <=> NADP(+) + a dodecanoyl-[acp] | intracellular | 1.3.1.10, 2.3.1.85 | O3K_13890 | -
Decanoyl-[acyl-carrier protein]:malonyl-CoA C-acyltransferase(decarboxylating, oxoacyl- and enoyl-reducing and thioester-hydrolysing) | H(+) + trans-Dec-2-enoyl-[acp] + NADPH <=> decanoyl-[acyl-carrier protein] + NADP(+) | intracellular | 1.3.1.10, 2.3.1.85 | O3K_13890 | -
Decanoyl-[acyl-carrier protein]:malonyl-[acyl-carrier-protein] C-acyltransferase (decarboxylating) | CO(2) + 3-Oxododecanoyl-[acp] + holo-[acyl-carrier protein] <=> decanoyl-[acyl-carrier protein] + carboxyacetyl-[acyl-carrier protein] | intracellular | 2.3.1.179, 2.3.1.180, 2.3.1.41, 2.3.1.85, 2.3.1.86 | O3K_15085 or O3K_07880 | -
Decanoyl-[acyl-carrier protein]:malonyl-CoA C-acyltransferase(decarboxylating, oxoacyl- and enoyl-reducing) | H(+) + NADH(2-) + trans-Dec-2-enoyl-[acp] <=> decanoyl-[acyl-carrier protein] + NAD(+) | intracellular | 1.3.1.9, 2.3.1.86 | O3K_13890 | -
Tetradecanoyl-[acyl-carrier protein]:malonyl-CoA C-acyltransferase(decarboxylating, oxoacyl- and enoyl-reducing) | H(+) + NADH(2-) + trans-Tetradec-2-enoyl-[acp] <=> myristoyl-[acyl-carrier protein] + NAD(+) | intracellular | 1.3.1.9, 2.3.1.86 | O3K_13890 | -
Octanoyl-[acyl-carrier protein]:malonyl-CoA C-acyltransferase(decarboxylating, oxoacyl- and enoyl-reducing) | H(+) + NADH(2-) + trans-Oct-2-enoyl-[acp] <=> NAD(+) + octanoyl-[acyl-carrier protein] | intracellular | 1.3.1.9, 2.3.1.86 | O3K_13890 | -
Hexanoyl-[acyl-carrier protein]:malonyl-CoA C-acyltransferase(decarboxylating, oxoacyl- and enoyl-reducing) | H(+) + NADH(2-) + trans-Hex-2-enoyl-[acp] <=> Hexanoyl-[acp] + NAD(+) | intracellular | 1.3.1.9, 2.3.1.86 | O3K_13890 | -
hexanoyl-[acyl-carrier protein]:malonyl-[acyl-carrier-protein] C-acyltransferase (decarboxylating) | CO(2) + 3-Oxooctanoyl-[acp] + holo-[acyl-carrier protein] <=> carboxyacetyl-[acyl-carrier protein] + Hexanoyl-[acp] | intracellular | 2.3.1.179, 2.3.1.180, 2.3.1.41, 2.3.1.85, 2.3.1.86 | O3K_15085 or O3K_07880 | -
Hexanoyl-[acyl-carrier protein]:oxoacyl- and enoyl-reducing and thioester-hydrolysing) | H(+) + trans-Hex-2-enoyl-[acp] + NADPH <=> Hexanoyl-[acp] + NADP(+) | intracellular | 1.3.1.10, 2.3.1.85 | O3K_13890 | -
Octanoyl-[acyl-carrier protein]:malonyl-CoA C-acyltransferase(decarboxylating, oxoacyl- and enoyl-reducing and thioester-hydrolysing) | H(+) + trans-Oct-2-enoyl-[acp] + NADPH <=> NADP(+) + octanoyl-[acyl-carrier protein] | intracellular | 1.3.1.10, 2.3.1.85 | O3K_13890 | -
Butyryl-[acyl-carrier protein]:malonyl-CoA C-acyltransferase(decarboxylating, oxoacyl- and enoyl-reducing and thioester-hydrolysing) | H(+) + But-2-enoyl-[acyl-carrier protein] + NADPH <=> Butyryl-[acp] + NADP(+) | intracellular | 1.3.1.10 | O3K_13890 | -
butyryl-[acyl-carrier protein]:malonyl-[acyl-carrier-protein] C-acyltransferase (decarboxylating) | CO(2) + 3-Oxohexanoyl-[acp] + holo-[acyl-carrier protein] <=> carboxyacetyl-[acyl-carrier protein] + Butyryl-[acp] | intracellular | 2.3.1.179, 2.3.1.180, 2.3.1.41, 2.3.1.85, 2.3.1.86 | O3K_15085 or O3K_07880 | -
Butyryl-[acyl-carrier protein]:malonyl-CoA C-acyltransferase(decarboxylating, oxoacyl- and enoyl-reducing) | H(+) + NADH(2-) + But-2-enoyl-[acyl-carrier protein] <=> Butyryl-[acp] + NAD(+) | intracellular | 1.3.1.9, 2.3.1.86 | O3K_13890 | -
Octanoyl-[acyl-carrier protein]:malonyl-[acyl-carrier-protein] C-acyltransferase (decarboxylating) | CO(2) + 3-Oxodecanoyl-[acp] + holo-[acyl-carrier protein] <=> carboxyacetyl-[acyl-carrier protein] + octanoyl-[acyl-carrier protein] | intracellular | 2.3.1.179, 2.3.1.180, 2.3.1.41, 2.3.1.85, 2.3.1.86 | O3K_15085 or O3K_07880 | -
Malonyl-CoA:[acyl-carrier-protein] S-malonyltransferase | CoA + carboxyacetyl-[acyl-carrier protein] <=> malonyl-CoA(5-) + holo-[acyl-carrier protein] | intracellular | 2.3.1.0, 2.3.1.39, 2.3.1.85, 2.3.1.86 | O3K_15100 or O3K_15845 | -
Acetyl-CoA:carbon-dioxide ligase (ADP-forming) | H(+) + malonyl-CoA(5-) + ADP + phosphate <=> acetyl-CoA(4-) + ATP + bicarbonate | intracellular | 6.4.1.2 | O3K_02685 or O3K_02690 or O3K_07915 or O3K_20645 | -
Palmitate:CoA ligase (AMP-forming) | diphosphate(3-) + AMP + palmitoyl-CoA <=> palmitate + CoA + ATP | intracellular | 6.2.1.12, 6.2.1.3 | O3K_10925 | -